reduced_model_S39 (LewisLabUCSD/iCHO3K): D-ALANINE METABOLISM
Organism: an organism or community that the file does not name
3 reactions and 3 genes.

1. D-Alanine transport to perixosome (DALAxt)
   d-alanine [cytosol] -> d-alanine [peroxisome]

2. D-Alanine Oxidase (x) (DALAOXx), EC 1.4.3.19, 1.4.3.3
   h2o + o2 + d-alanine -> pyruvate + hydrogen peroxide + ammonium  (peroxisome)
   Genes: Dao

3. pyruvate peroxisomal transport via proton symport (PYRt2p)
   H+ [cytosol] + pyruvate [cytosol] <-> pyruvate [peroxisome] + H+ [peroxisome]
   Genes: Slc16a1 or Slc16a7

Genes: Dao, Slc16a1, Slc16a7